# Phosphatidylethanolamine Biosynthesis PE(18:0/18:1(9Z)-O(12,13)) (SMP0127229, PW128848)

Organism: Homo sapiens
Category: Metabolite Pathway / Metabolic

## Summary
Phosphatidylethanolamines (PE) are a class of phospholipids that incorporate a phosphoric acid headgroup into a diacylglycerol backbone. They are the second most abundant phospholipid in eukaryotic cell membranes, and contrary to phosphatidylcholine, it is concentrated with phosphatidylserine in the cell membrane's inner leaflet. In Homo sapiens, there exist two phosphatidylethanolamine biosynthesis pathways. In the visualization, all enzymes that are dark green in colour are membrane-localized. The first pathway synthesizes phosphatidylethanolamine from ethanolamine via the Kennedy pathway. First, the cytosol-localized enzyme choline/ethanolamine kinase catalyzes the conversion of choline into phosphocholine. Second, choline-phosphate cytidylyltransferase, localized to the endoplasmic reticulum membrane, catalyzes the conversion of phosphocholine to CDP-choline. Last, choline/ethanolaminephosphotransferase catalyzes phosphatidylcholine biosynthesis from CDP-choline. It requires either magnesium or manganese ions as cofactors. Phosphatidylethanolamine is also synthesized from phosphatidylserine at the mitochondrial inner membrane by phosphatidylserine decarboxylase. Phosphatidylserine, itself, is synthesized using a base-exchange reaction with phosphatidylcholine. This reaction is catalyzed by phosphatidylserine synthase which is located in the endoplasmic reticulum membrane.

## Reactions among these elements
1. Ethanolamine + Adenosine triphosphate => O-Phosphoethanolamine + Adenosine diphosphate + Hydrogen Ion; catalyst: Choline/ethanolamine kinase (CHKA)
2. Cytidine triphosphate + O-Phosphoethanolamine => Pyrophosphate + CDP-ethanolamine; catalyst: Ethanolamine-phosphate cytidylyltransferase (PCYT2)

## Proteins
Choline/ethanolamine kinase (CHKB, Q9Y259); Ethanolamine-phosphate cytidylyltransferase (PCYT2, Q99447); PhosphatidylSerine SYnthase; Choline/EthanolaminePhosphoTransferase

## Genes in the diagram
CHKA, PTDSS1, PISD, CEPT1

## Metabolites
Adenosine diphosphate; Adenosine triphosphate; Carbon dioxide; CDP-ethanolamine; Choline; Cytidine monophosphate; Cytidine triphosphate; Ethanolamine; Hydrogen Ion; L-Serine; O-Phosphoethanolamine; Phosphatidylcholine; Pyrophosphate

## References
PMID 22791820, PMID 10893425, PMID 19915674, PMID 1618328, PMID 16554811, PMID 15489334, PMID 9083101, PMID 14702039